# De Novo Triacylglycerol Biosynthesis TG(22:0/i-12:0/i-24:0) (SMP0102687, PW103727)

Organism: Mus musculus
Category: Metabolic

## Steps
1. NADH + Dihydroxyacetone phosphate + Hydrogen Ion => NAD + Glycerol 3-phosphate; catalysed by Glycerol-3-phosphate dehydrogenase [NAD(+)], cytoplasmic (Gpd1)
2. Docosanoyl-CoA + Glycerol 3-phosphate => Coenzyme A + LPA(22:0/0:0); catalysed by Glycerol-3-phosphate acyltransferase 1, mitochondrial (Gpam)
3. Transport: LPA(22:0/0:0) [Mitochondrial Outer Membrane] => LPA(22:0/0:0) [Endoplasmic Reticulum Membrane]
4. Isododecanoyl-CoA + LPA(22:0/0:0) => Coenzyme A + PA(22:0/i-12:0); catalysed by 1-acyl-sn-glycerol-3-phosphate acyltransferase beta (Agpat2)
5. Water + PA(22:0/i-12:0) => DG(22:0/i-12:0/0:0) + Phosphate; catalysed by Phosphatidate phosphatase LPIN1 (Lpin1)
6. DG(22:0/i-12:0/0:0) + Isotetracosanoyl-CoA => Coenzyme A + TG(22:0/i-12:0/i-24:0); catalysed by Diacylglycerol O-acyltransferase 1 (Dgat1)

## Linked pathways
Glycolysis via Dihydroxyacetone phosphate

## Proteins
Diacylglycerol O-acyltransferase 1 (Dgat1, Q9Z2A7); Glycerol-3-phosphate acyltransferase 1, mitochondrial (Gpam, Q61586); Phosphatidate phosphatase LPIN1 (Lpin1, Q91ZP3); 1-acyl-sn-glycerol-3-phosphate acyltransferase beta (Agpat2, Q8K3K7); Glycerol-3-phosphate dehydrogenase [NAD(+)], cytoplasmic (Gpd1, P13707)

## Metabolites
Coenzyme A; DG(22:0/i-12:0/0:0); Dihydroxyacetone phosphate; Docosanoyl-CoA; Glycerol 3-phosphate; Hydrogen Ion; Isododecanoyl-CoA; Isotetracosanoyl-CoA; LPA(22:0/0:0); NAD; NADH; PA(22:0/i-12:0); Phosphate; TG(22:0/i-12:0/i-24:0); Water

## Summary
A triglyceride (TG, triacylglycerol, TAG, or triacylglyceride) is an ester derived from glycerol and three fatty acids. Triglycerides are the main constituents of body fat in humans and other animals, as well as vegetable fat. They are also present in the blood to enable the bidirectional transference of adipose fat and blood glucose from the liver, and are a major component of human skin oils (Wikipedia). De novo biosynthesis of triglycerides is also known as the phosphatidic acid pathway, and it is mainly associated with the liver and adipose tissue. All membrane-localized enzymes are coloured dark green in the image. First, dihydroxyacetone phosphate (or glycerone phosphate) from glycolysis is used by the cytosolic enzyme glycerol-3-phosphate dehydrogenase [NAD(+)] to synthesize sn-glycerol 3-phosphate. Second, the mitochondrial outer membrane enzyme glycerol-3-phosphate acyltransferase esterifies an acyl-group to the sn-1 position of sn-glycerol 3-phosphate to form 1-acyl-sn-glycerol 3-phosphate (lysophosphatidic acid or LPA). The next three steps are localized to the endoplasmic reticulum membrane. The enzyme 1-acyl-sn-glycerol-3-phosphate acyltransferase converts LPA into phosphatidic acid (1,2-diacyl-sn-glycerol 3-phosphate) by esterifying an acyl-group to the sn-2 position of the glycerol backbone. Next, magnesium-dependent phosphatidate phosphatase catalyzes the conversion of phosphatidic acid into diacylglycerol. Last, the enzyme diacylglycerol O-acyltransferase synthesizes triacylglycerol from diacylglycerol and a fatty acyl-CoA.